One subsystem of GCA_000742135.1 (dienerlab/2026_strain_course), a genome-scale metabolic model of an organism or community that the file does not name: 3 reactions and 28 genes.

1. ATP phosphohydrolase (protein-secreting), EC 7.6.2.2
   H2O + ATP → Phosphate + H+ + ADP  (cytosol)
   Genes: KN046818_1_4634 or KN046818_1_1248 or KN046818_1_1363 or KN046818_1_1603 or KN046818_1_1727 or KN046818_1_2348 or KN046818_1_2458 or KN046818_1_283 or KN046818_1_318 or KN046818_1_3335 or KN046818_1_4106 or KN046818_1_4305 or KN046818_1_4563 or KN046818_1_75 or KN046818_1_886 or KN046818_1_887 or KN046818_1_902

2. phosphate-transporting ATPase, EC 3.6.3.27, 3.A.1.7.-, 7.3.2.1
   H2O [cytosol] + ATP [cytosol] + Phosphate [extracellular space] → 2 Phosphate [cytosol] + H+ [cytosol] + ADP [cytosol]
   Genes: KN046818_1_1716 or KN046818_1_1953 or KN046818_1_3195 or KN046818_1_4306 or KN046818_1_4307 or KN046818_1_4308 or KN046818_1_4625 or KN046818_1_4626 or KN046818_1_4627 or KN046818_1_4628

3. Arsenite transporter
   H+ [extracellular space] + Arsenate [extracellular space] ⇌ H+ [cytosol] + Arsenate [cytosol]
   Genes: KN046818_1_3288

Subsystem: arsenate detoxification I